# Metabolic pathways - Meyerozyma guilliermondii (part 5 of 8)
KEGG pathway pgu01100
Organism: Meyerozyma guilliermondii (Eukaryotes > Fungi > Ascomycetes > Pichiomycetes)
Derived from the reference map by orthology, which does not show that the pathway is active here.

[Further reactions]
3-Oxopropanoate <=> 3-Hydroxypropanoate. 3-Hydroxypropanoate + NADP+ <=> 3-Oxopropanoate + NADPH + H+ (R09289, EC 1.1.1.-). Catalysed by 3-hydroxy acid dehydrogenase / malonic semialdehyde reductase: PGUG_05254.
OPC8-CoA <=> trans-2-Enoyl-OPC8-CoA. OPC8-CoA + FAD <=> trans-2-Enoyl-OPC8-CoA + FADH2 (R07888, EC 1.3.3.6). Catalysed by acyl-CoA oxidase: PGUG_00645, PGUG_00646, PGUG_01193.
3-Oxo-OPC8-CoA <=> OPC6-CoA. OPC6-CoA + Acetyl-CoA <=> CoA + 3-Oxo-OPC8-CoA (R07891, EC 2.3.1.16). Catalysed by acetyl-CoA acyltransferase 1: PGUG_01256, PGUG_01298.
OPC6-CoA <=> trans-2-Enoyl-OPC6-CoA. OPC6-CoA + FAD <=> trans-2-Enoyl-OPC6-CoA + FADH2 (R07892, EC 1.3.3.6). Catalysed by acyl-CoA oxidase: PGUG_00645, PGUG_00646, PGUG_01193.
3-Oxo-OPC6-CoA <=> OPC4-CoA. OPC4-CoA + Acetyl-CoA <=> CoA + 3-Oxo-OPC6-CoA (R07895, EC 2.3.1.16). Catalysed by acetyl-CoA acyltransferase 1: PGUG_01256, PGUG_01298.
OPC4-CoA <=> trans-2-Enoyl-OPC4-CoA. OPC4-CoA + FAD <=> trans-2-Enoyl-OPC4-CoA + FADH2 (R07896, EC 1.3.3.6). Catalysed by acyl-CoA oxidase: PGUG_00645, PGUG_00646, PGUG_01193.
3-Oxo-OPC4-CoA <=> (+)-7-Isojasmonic acid CoA. (+)-7-Isojasmonic acid CoA + Acetyl-CoA <=> CoA + 3-Oxo-OPC4-CoA (R07899, EC 2.3.1.16). Catalysed by acetyl-CoA acyltransferase 1: PGUG_01256, PGUG_01298.
Pyruvate <=> Oxaloacetate. ATP + Pyruvate + HCO3- <=> ADP + Orthophosphate + Oxaloacetate (R00344, EC 6.4.1.1). Catalysed by pyruvate carboxylase: PGUG_03757.
2-Oxoglutarate <=> L-Glutamate. L-Glutamate + NADP+ + H2O <=> 2-Oxoglutarate + Ammonia + NADPH + H+ (R00248, EC 1.4.1.4). Catalysed by glutamate dehydrogenase (NADP+): PGUG_03895.
D-Erythrose 4-phosphate + Glycerone phosphate <=> Sedoheptulose 1,7-bisphosphate. Sedoheptulose 1,7-bisphosphate <=> Glycerone phosphate + D-Erythrose 4-phosphate (R01829, EC 4.1.2.13). Catalysed by fructose-bisphosphate aldolase, class II: PGUG_05240.
Uroporphyrinogen III <=> Precorrin 2. 2 S-Adenosyl-L-methionine + Uroporphyrinogen III <=> 2 S-Adenosyl-L-homocysteine + Precorrin 2 (R03194, EC 2.1.1.107). Catalysed by uroporphyrin-III C-methyltransferase: PGUG_05535.
Dolichyl phosphate D-mannose + [Protein]-L-serine <=> (Man)1 (Ser/Thr)1. Dolichyl phosphate D-mannose + [Protein]-L-serine <=> Dolichyl phosphate + G13027 (R07620, EC 2.4.1.109). Catalysed by dolichyl-phosphate-mannose-protein mannosyltransferase: PGUG_00698, PGUG_01319, PGUG_01333, PGUG_05096, PGUG_05505.
5-Oxopentanoate <=> Glutarate. 5-Oxopentanoate + NAD+ + H2O <=> Glutarate + NADH + H+ (R02401, EC 1.2.1.20). Catalysed by succinate-semialdehyde dehydrogenase / glutarate-semialdehyde dehydrogenase: PGUG_01688.
L-Glutamate <=> L-Glutamyl-tRNA(Glu). tRNA(Glu) + L-Glutamate + ATP <=> L-Glutamyl-tRNA(Glu) + Diphosphate + AMP (R05578, EC 6.1.1.17). Catalysed by glutamyl-tRNA synthetase: PGUG_00414, PGUG_01899.
Malonyl-[acp] methyl ester <=> 3-Ketoglutaryl-[acp] methyl ester. Malonyl-[acp] methyl ester + Malonyl-[acyl-carrier protein] <=> 3-Ketoglutaryl-[acp] methyl ester + CO2 + Acyl-carrier protein (R10115, EC 2.3.1.179). Catalysed by 3-oxoacyl-[acyl-carrier-protein] synthase II: PGUG_01824.
3-Ketoglutaryl-[acp] methyl ester <=> 3-Hydroxyglutaryl-[acp] methyl ester. 3-Ketoglutaryl-[acp] methyl ester + NADPH + H+ <=> 3-Hydroxyglutaryl-[acp] methyl ester + NADP+ (R10116, EC 1.1.1.100). Catalysed by 3-oxoacyl-[acyl-carrier protein] reductase: PGUG_03250.
Glutaryl-[acp] methyl ester <=> 3-Ketopimeloyl-[acp] methyl ester. Glutaryl-[acp] methyl ester + Malonyl-[acyl-carrier protein] <=> 3-Ketopimeloyl-[acp] methyl ester + CO2 + Acyl-carrier protein (R10119, EC 2.3.1.179). Catalysed by 3-oxoacyl-[acyl-carrier-protein] synthase II: PGUG_01824.
3-Ketopimeloyl-[acp] methyl ester <=> 3-Hydroxypimeloyl-[acp] methyl ester. 3-Ketopimeloyl-[acp] methyl ester + NADPH + H+ <=> 3-Hydroxypimeloyl-[acp] methyl ester + NADP+ (R10120, EC 1.1.1.100). Catalysed by 3-oxoacyl-[acyl-carrier protein] reductase: PGUG_03250.
5-Methoxy-2-methyl-3-(all-trans-polyprenyl)benzene-1,4-diol <=> 3-Demethylubiquinol. 5-Methoxy-2-methyl-3-(all-trans-polyprenyl)benzene-1,4-diol + Reduced acceptor + Oxygen <=> 3-Demethylubiquinol + Acceptor + H2O (R12067, EC 1.14.99.60). Catalysed by 3-demethoxyubiquinol 3-hydroxylase: PGUG_00842.
L-Aspartate 4-semialdehyde <=> (2S,4S)-4-Hydroxy-2,3,4,5-tetrahydrodipicolinate. L-Aspartate 4-semialdehyde + Pyruvate <=> (2S,4S)-4-Hydroxy-2,3,4,5-tetrahydrodipicolinate + H2O (R10147, EC 4.3.3.7). Catalysed by 4-hydroxy-tetrahydrodipicolinate synthase: PGUG_05140.
D-Glucuronate <=> L-Gulonate. L-Gulonate + NADP+ <=> D-Glucuronate + NADPH + H+ (R01481, EC 1.1.1.2). Catalysed by alcohol dehydrogenase (NADP+): PGUG_05188, PGUG_05764.
Xylitol <=> D-Xylulose. Xylitol + NAD+ <=> D-Xylulose + NADH + H+ (R01896, EC 1.1.1.9). Catalysed by D-xylulose reductase: PGUG_05726.
D-Xylulose <=> D-Xylulose 5-phosphate. ATP + D-Xylulose <=> ADP + D-Xylulose 5-phosphate (R01639, EC 2.7.1.17). Catalysed by xylulokinase: PGUG_05363.
(2S,3R)-3-Hydroxybutane-1,2,3-tricarboxylate <=> Succinate. (2S,3R)-3-Hydroxybutane-1,2,3-tricarboxylate <=> Pyruvate + Succinate (R00409, EC 4.1.3.30). Catalysed by isocitrate/methylisocitrate lyase: PGUG_04804.
L-Leucine <=> 4-Methyl-2-oxopentanoate. L-Leucine + 2-Oxoglutarate <=> 4-Methyl-2-oxopentanoate + L-Glutamate (R01090, EC 2.6.1.42). Catalysed by branched-chain amino acid aminotransferase: PGUG_02458.
3-Methylbutanoyl-CoA <=> 3-Methylcrotonyl-CoA. 3-Methylbutanoyl-CoA + FAD <=> 3-Methylcrotonyl-CoA + FADH2 (R04095, EC 1.3.8.7). Catalysed by acyl-CoA dehydrogenase: PGUG_00776.
D-Fructose 6-phosphate <=> D-Mannose 6-phosphate. D-Mannose 6-phosphate <=> D-Fructose 6-phosphate (R00772, EC 5.3.1.8). Catalysed by mannose-6-phosphate isomerase: PGUG_02134.
Oxaloacetate <=> L-Aspartate. L-Aspartate + 2-Oxoglutarate <=> Oxaloacetate + L-Glutamate (R00355, EC 2.6.1.1). Catalysed by aspartate aminotransferase, cytoplasmic: PGUG_02577, PGUG_03485; aspartate aminotransferase, mitochondrial: PGUG_05294.
Pyruvate <=> L-Alanine. L-Alanine + 2-Oxoglutarate <=> Pyruvate + L-Glutamate (R00258, EC 2.6.1.2). Catalysed by alanine transaminase: PGUG_02164, PGUG_03925.
N-Acetyl-L-citrulline <=> L-Citrulline. N-Acetyl-L-citrulline + H2O <=> Acetate + L-Citrulline (R09107, EC 3.5.1.16). Catalysed by acetylornithine deacetylase: PGUG_01417.
Acetate <=> Acetyl-CoA. ATP + Acetate + CoA <=> AMP + Diphosphate + Acetyl-CoA (R00235, EC 6.2.1.1). Catalysed by acetyl-CoA synthetase: PGUG_04813, PGUG_05561.
2-Oxo-3-hydroxy-4-phosphobutanoate <=> O-Phospho-4-hydroxy-L-threonine. O-Phospho-4-hydroxy-L-threonine + 2-Oxoglutarate <=> 2-Oxo-3-hydroxy-4-phosphobutanoate + L-Glutamate (R05085, EC 2.6.1.52). Catalysed by phosphoserine aminotransferase: PGUG_02272.
Pyridoxine phosphate <=> Pyridoxal phosphate. Pyridoxine phosphate + Oxygen <=> Hydrogen peroxide + Pyridoxal phosphate (R00278, EC 1.4.3.5). Catalysed by pyridoxamine 5'-phosphate oxidase: PGUG_03859, PGUG_04223.
2-trans,6-trans-Farnesal <=> Farnesoic acid. 2-trans,6-trans-Farnesal + NAD+ + H2O <=> Farnesoic acid + NADH + H+ (R08146, EC 1.2.1.3). Catalysed by aldehyde dehydrogenase (NAD+): PGUG_00081, PGUG_02417, PGUG_02735, PGUG_02904, PGUG_03008, PGUG_04505, PGUG_05452.
5,6-Dihydrouracil <=> 3-Ureidopropionate. 5,6-Dihydrouracil + H2O <=> 3-Ureidopropionate (R02269, EC 3.5.2.2). Catalysed by dihydropyrimidinase: PGUG_02349.
(R)-5,6-Dihydrothymine <=> (R)-3-Ureidoisobutyrate. (R)-5,6-Dihydrothymine + H2O <=> (R)-3-Ureidoisobutyrate (R03055, EC 3.5.2.2). Catalysed by dihydropyrimidinase: PGUG_02349.
Dethiobiotin <=> Biotin. Dethiobiotin + Sulfur donor + 2 S-Adenosyl-L-methionine + 2 e- + 2 H+ <=> Biotin + 2 L-Methionine + 2 5'-Deoxyadenosine (R01078, EC 2.8.1.6). Catalysed by biotin synthase: PGUG_00821.
L-Threonine <=> 2-Oxobutanoate. L-Threonine <=> 2-Oxobutanoate + Ammonia (R00996, EC 4.3.1.19). Catalysed by threonine dehydratase: PGUG_02270; L-serine/L-threonine ammonia-lyase: PGUG_04906, PGUG_04966.
(Gal)1 (GlcNAc)2 (S)1 <=> (Gal)1 (GlcNAc)1 (S)1. G13074 + H2O <=> G01391 + N-Acetyl-D-glucosamine (R07809, EC 3.2.1.52). Catalysed by hexosaminidase: PGUG_04003, PGUG_05018.
(Gal)1 (GlcNAc)2 (S)2 <=> (Gal)1 (GlcNAc)1 (S)1. G13073 + H2O <=> G01391 + N-Acetyl-D-glucosamine 6-sulfate (R07810, EC 3.2.1.52). Catalysed by hexosaminidase: PGUG_04003, PGUG_05018.
Ammonia <=> L-Glutamine. ATP + L-Glutamate + Ammonia <=> ADP + Orthophosphate + L-Glutamine (R00253, EC 6.3.1.2). Catalysed by glutamine synthetase: PGUG_01083.
(2R)-3-Sulfolactate <=> 3-Sulfopyruvate. (2R)-3-Sulfolactate + NAD+ <=> 3-Sulfopyruvate + NADH + H+ (R07136, EC 1.1.1.37). Catalysed by malate dehydrogenase: PGUG_01503, PGUG_02540, PGUG_02579.
3-(4-Hydroxyphenyl)pyruvate <=> Homogentisate. 3-(4-Hydroxyphenyl)pyruvate + Oxygen <=> Homogentisate + CO2 (R02521, EC 1.13.11.27). Catalysed by 4-hydroxyphenylpyruvate dioxygenase: PGUG_02283.
L-Aspartate <=> beta-Alanine. L-Aspartate <=> beta-Alanine + CO2 (R00489, EC 4.1.1.15). Catalysed by glutamate decarboxylase: PGUG_01858, PGUG_02042.
O-Phospho-L-homoserine <=> L-Threonine. O-Phospho-L-homoserine + H2O <=> L-Threonine + Orthophosphate (R01466, EC 4.2.3.1). Catalysed by threonine synthase: PGUG_00240.
(GlcNAc)2 (Man)5 (Asn)1 => (GlcNAc)2 (Man)9 (Asn)1. GDP-D-mannose + G10694 <=> GDP + G01813 (R08599, EC 2.4.1.232). Catalysed by alpha 1,6-mannosyltransferase: PGUG_05622.
dTDP-glucose <=> dTDP-4-oxo-6-deoxy-D-glucose. dTDP-glucose <=> dTDP-4-oxo-6-deoxy-D-glucose + H2O (R06513, EC 4.2.1.46). Catalysed by dTDP-glucose 4,6-dehydratase: PGUG_05865.
S-(Hercyn-2-yl)-L-cysteine S-oxide <=> Ergothioneine. S-(Hercyn-2-yl)-L-cysteine S-oxide + Reduced acceptor <=> Ergothioneine + Pyruvate + Ammonia + Acceptor (R11023, EC 4.4.1.36). Catalysed by hercynylcysteine S-oxide lyase: PGUG_00515, PGUG_00675.
N-Acetyl-alpha-D-galactosamine 1-phosphate <=> UDP-N-acetyl-D-galactosamine. UTP + N-Acetyl-alpha-D-galactosamine 1-phosphate <=> Diphosphate + UDP-N-acetyl-D-galactosamine (R10183, EC 2.7.7.83). Catalysed by UDP-N-acetylglucosamine/UDP-N-acetylgalactosamine diphosphorylase: PGUG_01074.
Testosterone <=> Dihydrotestosterone. Dihydrotestosterone + NADP+ <=> Testosterone + NADPH + H+ (R02497, EC 1.3.1.22). Catalysed by 3-oxo-5-alpha-steroid 4-dehydrogenase 3 / polyprenol reductase: PGUG_02122.
S-Adenosyl-L-homocysteine <=> L-Homocysteine. S-Adenosyl-L-homocysteine + H2O <=> Adenosine + L-Homocysteine (R00192, EC 3.13.2.1). Catalysed by adenosylhomocysteinase: PGUG_03057.
N4-Acetylaminobutanal <=> 4-Acetamidobutanoate. N4-Acetylaminobutanal + NAD+ + H2O <=> 4-Acetamidobutanoate + NADH + H+ (R05050, EC 1.2.1.3). Catalysed by aldehyde dehydrogenase (NAD+): PGUG_00081, PGUG_02417, PGUG_02735, PGUG_02904, PGUG_03008, PGUG_04505, PGUG_05452.
D-erythro-3-Methylmalate <=> 2-Oxobutanoate. 2-Oxobutanoate + CO2 + NADH + H+ <=> D-erythro-3-Methylmalate + NAD+ (R00994, EC 1.1.1.85). Catalysed by 3-isopropylmalate dehydrogenase: PGUG_04278.
L-Galactonate <=> 2-Dehydro-3-deoxy-L-galactonate. L-Galactonate <=> 2-Dehydro-3-deoxy-L-galactonate + H2O (R10532, EC 4.2.1.146). Catalysed by L-galactonate dehydratase: PGUG_05189.
2,5-Dioxopentanoate <=> 2-Oxoglutarate. 2,5-Dioxopentanoate + NADP+ + H2O <=> 2-Oxoglutarate + NADPH + H+ (R00264, EC 1.2.1.3). Catalysed by aldehyde dehydrogenase (NAD+): PGUG_00081, PGUG_02417, PGUG_02735, PGUG_02904, PGUG_03008, PGUG_04505, PGUG_05452.
5-(2-Hydroxyethyl)-4-methylthiazole <=> 4-Methyl-5-(2-phosphooxyethyl)thiazole. ATP + 5-(2-Hydroxyethyl)-4-methylthiazole <=> ADP + 4-Methyl-5-(2-phosphooxyethyl)thiazole (R04448, EC 2.7.1.50). Catalysed by thiamine-phosphate diphosphorylase / hydroxyethylthiazole kinase: PGUG_04644.
4-Amino-5-hydroxymethyl-2-methylpyrimidine <=> 4-Amino-2-methyl-5-(phosphooxymethyl)pyrimidine. ATP + 4-Amino-5-hydroxymethyl-2-methylpyrimidine <=> ADP + 4-Amino-2-methyl-5-(phosphooxymethyl)pyrimidine (R03471, EC 2.7.1.49). Catalysed by hydroxymethylpyrimidine/phosphomethylpyrimidine kinase / thiaminase: PGUG_05036.
4-Amino-5-hydroxymethyl-2-methylpyrimidine diphosphate + 4-Methyl-5-(2-phosphooxyethyl)thiazole <=> Thiamin monophosphate. 4-Amino-5-hydroxymethyl-2-methylpyrimidine diphosphate + 4-Methyl-5-(2-phosphooxyethyl)thiazole <=> Diphosphate + Thiamin monophosphate (R03223, EC 2.5.1.3). Catalysed by thiamine-phosphate diphosphorylase / hydroxyethylthiazole kinase: PGUG_04644.
Phenylpyruvate <=> L-Phenylalanine. L-Phenylalanine + 2-Oxoglutarate <=> Phenylpyruvate + L-Glutamate (R00694, EC 2.6.1.1, 2.6.1.5, 2.6.1.57, 2.6.1.9). Catalysed by histidinol-phosphate aminotransferase: PGUG_01364; aromatic amino acid aminotransferase I / 2-aminoadipate transaminase: PGUG_02078, PGUG_04621; aromatic amino acid aminotransferase II: PGUG_05380; aspartate aminotransferase, cytoplasmic: PGUG_02577, PGUG_03485; aspartate aminotransferase, mitochondrial: PGUG_05294.
1D-myo-Inositol 1,3,4,6-tetrakisphosphate <=> 1D-myo-Inositol 1,3,4,5,6-pentakisphosphate. ATP + 1D-myo-Inositol 1,3,4,6-tetrakisphosphate <=> ADP + 1D-myo-Inositol 1,3,4,5,6-pentakisphosphate (R03478, EC 2.7.1.140). Catalysed by inositol-polyphosphate multikinase: PGUG_02125.
1D-myo-Inositol 1,3,4,5,6-pentakisphosphate <=> Phytic acid. Phytic acid + ADP <=> 1D-myo-Inositol 1,3,4,5,6-pentakisphosphate + ATP (R05202, EC 2.7.1.158). Catalysed by inositol-pentakisphosphate 2-kinase: PGUG_04568.
L-Glutamate 5-semialdehyde <=> L-Glutamate. L-Glutamate 5-semialdehyde + NADP+ + H2O <=> L-Glutamate + NADPH + H+ (R13148, EC 1.2.1.88). Catalysed by 1-pyrroline-5-carboxylate dehydrogenase: PGUG_03032.
O-Acetyl-L-serine + Hydrogen sulfide <=> L-Cysteine. O-Acetyl-L-serine + Hydrogen sulfide <=> L-Cysteine + Acetate (R00897, EC 2.5.1.47). Catalysed by cysteine synthase: PGUG_03168, PGUG_04175; O-acetylhomoserine/O-acetylserine sulfhydrylase: PGUG_01379.
N-Acylsphingosine <=> Glucosylceramide. UDP-glucose + N-Acylsphingosine <=> UDP + Glucosylceramide (R01497, EC 2.4.1.80). Catalysed by ceramide glucosyltransferase: PGUG_05230.
Hexadecanoic acid <=> Palmitoyl-CoA. ATP + Hexadecanoic acid + CoA <=> AMP + Palmitoyl-CoA + Diphosphate (R01280, EC 6.2.1.3). Catalysed by long-chain-fatty-acid---CoA ligase: PGUG_01679, PGUG_01748, PGUG_02895, PGUG_04686.
Ubiquinone + NADH + H+ => Ubiquinol + NAD+. Ubiquinone + NADH + H+ + 4 H+ <=> Ubiquinol + NAD+ + 4 H+ (R11945, EC 7.1.1.2). Catalysed by NADH-ubiquinone oxidoreductase chain 4: PGUG_05918; NADH-ubiquinone oxidoreductase chain 5: PGUG_05917; NADH dehydrogenase (ubiquinone) Fe-S protein 1: PGUG_02889; NADH dehydrogenase (ubiquinone) Fe-S protein 2: PGUG_04269; NADH dehydrogenase (ubiquinone) Fe-S protein 3: PGUG_01928; NADH dehydrogenase (ubiquinone) Fe-S protein 7: PGUG_02259; NADH dehydrogenase (ubiquinone) Fe-S protein 8: PGUG_05115; NADH dehydrogenase (ubiquinone) flavoprotein 1: PGUG_01470, PGUG_01472; NADH dehydrogenase (ubiquinone) flavoprotein 2: PGUG_02076.
Ubiquinone + Succinate <=> Ubiquinol + Fumarate (R13223, EC 1.3.5.1). Catalysed by succinate dehydrogenase (ubiquinone) flavoprotein subunit: PGUG_05465; succinate dehydrogenase (ubiquinone) iron-sulfur subunit: PGUG_03289.
D-Ribose 5-phosphate <=> 5-Phospho-alpha-D-ribose 1-diphosphate. ATP + D-Ribose 5-phosphate <=> AMP + 5-Phospho-alpha-D-ribose 1-diphosphate (R01049, EC 2.7.6.1). Catalysed by ribose-phosphate pyrophosphokinase: PGUG_02175, PGUG_02477, PGUG_03731, PGUG_05233.
(Glc)3 (GlcNAc)2 (Man)9 (PP-Dol)1 + Protein asparagine <=> Dolichyl diphosphate + (Glc)3 (GlcNAc)2 (Man)9 (Asn)1. Protein asparagine + G00008 <=> Dolichyl diphosphate + G00009 (R05976, EC 2.4.99.18). Catalysed by dolichyl-diphosphooligosaccharide---protein glycosyltransferase: PGUG_03706; dolichyl-diphosphooligosaccharide---protein glycosyltransferase subunit 1 (ribophorin I): PGUG_03599; dolichyl-diphosphooligosaccharide---protein glycosyltransferase subunit 2 (ribophorin II): PGUG_00761; dolichyl-diphosphooligosaccharide---protein glycosyltransferase subunit DAD1/OST2: PGUG_01523; dolichyl-diphosphooligosaccharide---protein glycosyltransferase subunit 3/6: PGUG_03015, PGUG_04899; dolichyl-diphosphooligosaccharide---protein glycosyltransferase subunit DDOST/WBP1: PGUG_02323.
ADP + Orthophosphate <=> ATP + H2O. ATP + H2O <=> ADP + Orthophosphate (R00086, EC 3.6.1.5). Catalysed by Golgi apyrase: PGUG_00627, PGUG_01992.
D-Ribose 5-phosphate + D-Glyceraldehyde 3-phosphate + L-Glutamine <=> Pyridoxal phosphate. D-Ribose 5-phosphate + D-Glyceraldehyde 3-phosphate + L-Glutamine <=> Pyridoxal phosphate + L-Glutamate + 3 H2O + Orthophosphate (R10089, EC 4.3.3.6). Catalysed by pyridoxal 5'-phosphate synthase pdxS subunit: PGUG_03985; pyridoxal 5'-phosphate synthase pdxT subunit: PGUG_03984.
2-Oxoadipate <=> Glutaryl-CoA. 2-Oxoadipate + CoA + NAD+ <=> Glutaryl-CoA + CO2 + NADH + H+ (R01933, EC 1.2.1.-). Catalysed by dihydrolipoyl dehydrogenase: PGUG_01180; 2-oxoglutarate dehydrogenase E2 component (dihydrolipoamide succinyltransferase): PGUG_03476.
Malonyl-[acyl-carrier protein] + Hexadecanoyl-[acp] <=> 3-Oxostearoyl-[acp]. Hexadecanoyl-[acp] + Malonyl-[acyl-carrier protein] <=> 3-Oxostearoyl-[acp] + Acyl-carrier protein + CO2 (R07762, EC 2.3.1.179, 2.3.1.199). Catalysed by 3-oxoacyl-[acyl-carrier-protein] synthase II: PGUG_01824; fatty acid elongase 2: PGUG_02768; fatty acid elongase 3: PGUG_02923.
3-Oxostearoyl-[acp] <=> (3R)-3-Hydroxyoctadecanoyl-[acyl-carrier protein]. 3-Oxostearoyl-[acp] + NADPH + H+ <=> (3R)-3-Hydroxyoctadecanoyl-[acyl-carrier protein] + NADP+ (R07763, EC 1.1.1.100). Catalysed by 3-oxoacyl-[acyl-carrier protein] reductase: PGUG_03250.
Hexadecanoic acid <=> Palmitoyl-CoA. Palmitoyl-CoA + H2O <=> CoA + Hexadecanoic acid (R01274, EC 3.1.2.22). Catalysed by palmitoyl-protein thioesterase: PGUG_01454.
Retinol <=> Retinal. Retinol + NAD+ <=> Retinal + NADH + H+ (R02124, EC 1.1.1.1). Catalysed by S-(hydroxymethyl)glutathione dehydrogenase / alcohol dehydrogenase: PGUG_02909; alcohol dehydrogenase, propanol-preferring: PGUG_01281, PGUG_01479, PGUG_02240.
CoA <=> Acyl-carrier protein. CoA + Apo-[acyl-carrier protein] <=> Adenosine 3',5'-bisphosphate + Acyl-carrier protein (R01625, EC 2.7.8.7, 2.7.8.-). Catalysed by holo-[acyl-carrier protein] synthase: PGUG_04040; 4'-phosphopantetheinyl transferase: PGUG_00079.
Hexadecanoyl-[acp] <=> Palmitoyl-CoA. Hexadecanoyl-[acp] + CoA <=> Palmitoyl-CoA + Acyl-carrier protein (R10700, EC 2.3.1.86). Catalysed by fatty acid synthase subunit beta, fungi type: PGUG_02173.
Malonyl-CoA <=> Very-long-chain 3-oxoacyl-CoA. Very-long-chain acyl-CoA + Malonyl-CoA <=> Very-long-chain 3-oxoacyl-CoA + CO2 + CoA (R10825, EC 2.3.1.199). Catalysed by fatty acid elongase 2: PGUG_02768; fatty acid elongase 3: PGUG_02923.
Carnosine <=> beta-Alanyl-N(pi)-methyl-L-histidine. S-Adenosyl-L-methionine + Carnosine <=> S-Adenosyl-L-homocysteine + beta-Alanyl-N(pi)-methyl-L-histidine (R02144, EC 2.1.1.22). Catalysed by carnosine N-methyltransferase: PGUG_01960.
3-Oxopropanoate <=> beta-Alanine. beta-Alanine + 2-Oxoglutarate <=> 3-Oxopropanoate + L-Glutamate (R00908, EC 2.6.1.19). Catalysed by 4-aminobutyrate aminotransferase / (S)-3-amino-2-methylpropionate transaminase: PGUG_01516, PGUG_03850.
Propanoyl-CoA <=> 2-Methylacetoacetyl-CoA. Propanoyl-CoA + Acetyl-CoA <=> CoA + 2-Methylacetoacetyl-CoA (R00927, EC 2.3.1.16). Catalysed by acetyl-CoA acyltransferase 1: PGUG_01256, PGUG_01298.
L-Glutamate <=> L-Glutamine. L-Glutamine + H2O <=> L-Glutamate + Ammonia (R00256, EC 6.3.5.5). Catalysed by carbamoyl-phosphate synthase large subunit: PGUG_05303; carbamoyl-phosphate synthase small subunit: PGUG_05252; carbamoyl-phosphate synthase / aspartate carbamoyltransferase: PGUG_01980.
2-Oxoglutaramate <=> 2-Oxoglutarate. 2-Oxoglutaramate + H2O <=> 2-Oxoglutarate + Ammonia (R00269, EC 3.5.1.3). Catalysed by omega-amidase: PGUG_05805.
L-Glutamate <=> (S)-1-Pyrroline-5-carboxylate. (S)-1-Pyrroline-5-carboxylate + NAD+ + 2 H2O <=> L-Glutamate + NADH + H+ (R00707, EC 1.2.1.88). Catalysed by 1-pyrroline-5-carboxylate dehydrogenase: PGUG_03032.
2-Oxoglutarate <=> L-Glutamate. L-Glutamate + NAD+ + H2O <=> 2-Oxoglutarate + Ammonia + NADH + H+ (R00243, EC 1.4.1.2). Catalysed by glutamate dehydrogenase: PGUG_03730.
Glycine + 2-Oxoglutarate <=> Glyoxylate + L-Glutamate. Glycine + H2O + Oxygen <=> Glyoxylate + Ammonia + Hydrogen peroxide (R00366, EC 1.4.3.3). Catalysed by D-amino-acid oxidase: PGUG_00766, PGUG_02493, PGUG_03358, PGUG_04682, PGUG_05057.
(4R)-4-Hydroxy-2-oxoglutarate <=> L-erythro-4-Hydroxyglutamate. L-erythro-4-Hydroxyglutamate + 2-Oxoglutarate <=> (4R)-4-Hydroxy-2-oxoglutarate + L-Glutamate (R05052, EC 2.6.1.1). Catalysed by aspartate aminotransferase, cytoplasmic: PGUG_02577, PGUG_03485; aspartate aminotransferase, mitochondrial: PGUG_05294.
L-erythro-4-Hydroxyglutamate <=> L-1-Pyrroline-3-hydroxy-5-carboxylate. L-1-Pyrroline-3-hydroxy-5-carboxylate + NAD+ + 2 H2O <=> L-erythro-4-Hydroxyglutamate + NADH + H+ (R04444, EC 1.2.1.88). Catalysed by 1-pyrroline-5-carboxylate dehydrogenase: PGUG_03032.
L-erythro-4-Hydroxyglutamate <=> L-1-Pyrroline-3-hydroxy-5-carboxylate. L-1-Pyrroline-3-hydroxy-5-carboxylate + NADP+ + 2 H2O <=> L-erythro-4-Hydroxyglutamate + NADPH + H+ (R04445, EC 1.2.1.88). Catalysed by 1-pyrroline-5-carboxylate dehydrogenase: PGUG_03032.
L-erythro-4-Hydroxyglutamate <=> L-4-Hydroxyglutamate semialdehyde. L-erythro-4-Hydroxyglutamate + NADH + H+ <=> L-4-Hydroxyglutamate semialdehyde + NAD+ + H2O (R05051, EC 1.2.1.88). Catalysed by 1-pyrroline-5-carboxylate dehydrogenase: PGUG_03032.
L-Serine + Glyoxylate <=> Glycine + Hydroxypyruvate. L-Serine + Pyruvate <=> Hydroxypyruvate + L-Alanine (R00585, EC 2.6.1.51). Catalysed by alanine-glyoxylate transaminase / serine-glyoxylate transaminase / serine-pyruvate transaminase: PGUG_04024.
Pyridoxine <=> Pyridoxine phosphate. ATP + Pyridoxine <=> ADP + Pyridoxine phosphate (R01909, EC 2.7.1.35). Catalysed by pyridoxine kinase: PGUG_00894, PGUG_05558.
Glycine <=> L-Threonine. L-Threonine <=> Glycine + Acetaldehyde (R00751, EC 4.1.2.48). Catalysed by threonine aldolase: PGUG_00080, PGUG_02360.
alpha-Aminopropiononitrile <=> Alanine. alpha-Aminopropiononitrile + 2 H2O <=> Alanine + Ammonia (R03542, EC 3.5.5.1). Catalysed by nitrilase: PGUG_04844, PGUG_04845.
gamma-Amino-gamma-cyanobutanoate <=> Glutamate. gamma-Amino-gamma-cyanobutanoate + 2 H2O <=> Glutamate + Ammonia (R01887, EC 3.5.5.1). Catalysed by nitrilase: PGUG_04844, PGUG_04845.
Pyruvate <=> (S)-Lactate. (S)-Lactate + 2 Ferricytochrome c <=> Pyruvate + 2 Ferrocytochrome c + 2 H+ (R00196, EC 1.1.2.3). Catalysed by L-lactate dehydrogenase (cytochrome): PGUG_01189, PGUG_03920, PGUG_05594.
Acetate <=> Acetyl-CoA. Acetyl-CoA + H2O <=> CoA + Acetate (R00227, EC 3.1.2.1). Catalysed by acetyl-CoA hydrolase: PGUG_02595.
Acetate <=> Acetyl adenylate. ATP + Acetate <=> Diphosphate + Acetyl adenylate (R00316, EC 6.2.1.1). Catalysed by acetyl-CoA synthetase: PGUG_04813, PGUG_05561.
Acetyl adenylate <=> Acetyl-CoA. Acetyl adenylate + CoA <=> AMP + Acetyl-CoA (R00236, EC 6.2.1.1). Catalysed by acetyl-CoA synthetase: PGUG_04813, PGUG_05561.
Acetaldehyde <=> Acetate. Acetaldehyde + NAD+ + H2O <=> Acetate + NADH + H+ (R00710, EC 1.2.1.3). Catalysed by aldehyde dehydrogenase (NAD+): PGUG_00081, PGUG_02417, PGUG_02735, PGUG_02904, PGUG_03008, PGUG_04505, PGUG_05452.
(R)-Lactate <=> Methylglyoxal. (R)-Lactate <=> Methylglyoxal + H2O (R09796, EC 4.2.1.130). Catalysed by D-lactate dehydratase: PGUG_04657.
Pyruvate <=> (R)-Lactate. (R)-Lactate + 2 Ferricytochrome c <=> Pyruvate + 2 Ferrocytochrome c + 2 H+ (R00197, EC 1.1.2.4). Catalysed by D-lactate dehydrogenase (cytochrome): PGUG_01412, PGUG_02343, PGUG_02973.
Pyruvate <=> Acetyl-CoA. Pyruvate + CoA + NAD+ <=> Acetyl-CoA + CO2 + NADH + H+ (R00209, EC 1.2.1.104). Catalysed by pyruvate dehydrogenase E1 component subunit alpha: PGUG_04335; pyruvate dehydrogenase E1 component subunit beta: PGUG_03763; dihydrolipoyl dehydrogenase: PGUG_01180; pyruvate dehydrogenase E2 component (dihydrolipoyllysine-residue acetyltransferase): PGUG_00150.
Pyruvate <=> L-Cysteine. L-Cysteine + H2O <=> Hydrogen sulfide + Pyruvate + Ammonia (R00782, EC 4.4.1.1, 4.4.1.13). Catalysed by cystathionine gamma-lyase: PGUG_01002; cysteine-S-conjugate beta-lyase: PGUG_02075.
L-Cystine <=> Thiocysteine. L-Cystine + H2O <=> Pyruvate + Ammonia + Thiocysteine (R02408, EC 4.4.1.1, 4.4.1.13). Catalysed by cystathionine gamma-lyase: PGUG_01002; cysteine-S-conjugate beta-lyase: PGUG_02075.
L-Cysteate <=> 3-Sulfopyruvate. L-Cysteate + 2-Oxoglutarate <=> 3-Sulfopyruvate + L-Glutamate (R02433, EC 2.6.1.1). Catalysed by aspartate aminotransferase, cytoplasmic: PGUG_02577, PGUG_03485; aspartate aminotransferase, mitochondrial: PGUG_05294.
Pyruvate <=> Mercaptopyruvate. Mercaptopyruvate + Thioredoxin <=> Hydrogen sulfide + Pyruvate + Thioredoxin disulfide (R03105, EC 2.8.1.2). Catalysed by thiosulfate/3-mercaptopyruvate sulfurtransferase: PGUG_03577.
3-Sulfinylpyruvate <=> 3-Sulfino-L-alanine. 3-Sulfino-L-alanine + 2-Oxoglutarate <=> 3-Sulfinylpyruvate + L-Glutamate (R02619, EC 2.6.1.1). Catalysed by aspartate aminotransferase, cytoplasmic: PGUG_02577, PGUG_03485; aspartate aminotransferase, mitochondrial: PGUG_05294.
3-Sulfino-L-alanine <=> L-Cysteine. L-Cysteine + Oxygen <=> 3-Sulfino-L-alanine (R00893, EC 1.13.11.20). Catalysed by cysteine dioxygenase: PGUG_05513.
L-Cysteine + [Enzyme]-cysteine <=> [Enzyme]-S-sulfanylcysteine. [Enzyme]-cysteine + L-Cysteine <=> [Enzyme]-S-sulfanylcysteine + L-Alanine (R07460, EC 2.8.1.7). Catalysed by cysteine desulfurase: PGUG_04277.
3-Sulfino-L-alanine <=> Hypotaurine. 3-Sulfino-L-alanine <=> Hypotaurine + CO2 (R02466, EC 4.1.1.15). Catalysed by glutamate decarboxylase: PGUG_01858, PGUG_02042.
Taurine <=> L-Cysteate. L-Cysteate <=> Taurine + CO2 (R01682, EC 4.1.1.15). Catalysed by glutamate decarboxylase: PGUG_01858, PGUG_02042.
Pyruvate <=> (R)-Lactate. Pyruvate + (R)-2-Hydroxyglutarate <=> (R)-Lactate + 2-Oxoglutarate (R11593, EC 1.1.99.40). Catalysed by (R)-2-hydroxyglutarate---pyruvate transhydrogenase: PGUG_01680.
Mercaptopyruvate <=> L-Cysteine. L-Cysteine + 2-Oxoglutarate <=> Mercaptopyruvate + Glutamate (R00896, EC 2.6.1.1). Catalysed by aspartate aminotransferase, cytoplasmic: PGUG_02577, PGUG_03485; aspartate aminotransferase, mitochondrial: PGUG_05294.
Phosphoenolpyruvate <=> Pyruvate. Nucleoside triphosphate + Pyruvate <=> NDP + Phosphoenolpyruvate (R02320, EC 2.7.1.40). Catalysed by pyruvate kinase: PGUG_00716.
Glyoxylate <=> Glycolate. Glycolate + NAD+ <=> Glyoxylate + NADH + H+ (R00717, EC 1.1.1.26). Catalysed by glyoxylate reductase: PGUG_03741.
2-Oxoglutarate <=> Succinyl-CoA. 2-Oxoglutarate + CoA + NAD+ <=> Succinyl-CoA + CO2 + NADH + H+ (R08549, EC 1.2.1.105). Catalysed by 2-oxoglutarate dehydrogenase E1 component: PGUG_03460; dihydrolipoyl dehydrogenase: PGUG_01180; 2-oxoglutarate dehydrogenase E2 component (dihydrolipoamide succinyltransferase): PGUG_03476.
trans,trans-Farnesyl diphosphate <=> Squalene. 2 trans,trans-Farnesyl diphosphate + NADPH + H+ <=> Squalene + 2 Diphosphate + NADP+ (R06223, EC 2.5.1.21). Catalysed by farnesyl-diphosphate farnesyltransferase: PGUG_05132.
Lanosterol <=> 4,4-Dimethyl-5alpha-cholesta-8,14,24-trien-3beta-ol. Lanosterol + 6 Reduced ferredoxin + 6 H+ + 3 Oxygen <=> 4,4-Dimethyl-5alpha-cholesta-8,14,24-trien-3beta-ol + Formate + 6 Oxidized ferredoxin + 4 H2O (R12323, EC 1.14.15.36). Catalysed by sterol 14alpha-demethylase: PGUG_03415.
2-Methylpropanoyl-CoA <=> 2-Methylprop-2-enoyl-CoA. 2-Methylpropanoyl-CoA + Acceptor <=> 2-Methylprop-2-enoyl-CoA + Reduced acceptor (R02661, EC 1.3.8.7). Catalysed by acyl-CoA dehydrogenase: PGUG_00776.
(S)-3-Hydroxyisobutyryl-CoA <=> (S)-3-Hydroxyisobutyrate. (S)-3-Hydroxyisobutyryl-CoA + H2O <=> CoA + (S)-3-Hydroxyisobutyrate (R05064, EC 3.1.2.4). Catalysed by 3-hydroxyisobutyryl-CoA hydrolase: PGUG_04316.
(S)-3-Hydroxyisobutyrate <=> (S)-Methylmalonate semialdehyde. (S)-3-Hydroxyisobutyrate + NAD+ <=> (S)-Methylmalonate semialdehyde + NADH + H+ (R05066, EC 1.1.1.31). Catalysed by 3-hydroxyisobutyrate/3-hydroxypropionate dehydrogenase: PGUG_03513.
(S)-Methylmalonate semialdehyde <=> Propanoyl-CoA. (S)-Methylmalonate semialdehyde + CoA + NAD+ <=> Propanoyl-CoA + CO2 + NADH + H+ (R00935, EC 1.2.1.27). Catalysed by malonate-semialdehyde dehydrogenase (acetylating) / methylmalonate-semialdehyde dehydrogenase: PGUG_05360.
(S)-Methylmalonate semialdehyde <=> Methylmalonate. (S)-Methylmalonate semialdehyde + NAD+ + H2O <=> Methylmalonate + NADH + H+ (R03869, EC 1.2.1.3). Catalysed by aldehyde dehydrogenase (NAD+): PGUG_00081, PGUG_02417, PGUG_02735, PGUG_02904, PGUG_03008, PGUG_04505, PGUG_05452.
(S)-Methylmalonate semialdehyde <=> L-3-Aminoisobutanoate. L-3-Aminoisobutanoate + 2-Oxoglutarate <=> (S)-Methylmalonate semialdehyde + L-Glutamate (R04188, EC 2.6.1.22). Catalysed by 4-aminobutyrate aminotransferase / (S)-3-amino-2-methylpropionate transaminase: PGUG_01516, PGUG_03850.
(9Z,12Z,15Z)-Octadecatrienoic acid <=> Phosphatidylcholine. Phosphatidylcholine + H2O <=> 1-Acyl-sn-glycero-3-phosphocholine + (9Z,12Z,15Z)-Octadecatrienoic acid (R07859, EC 3.1.1.4). Catalysed by TAG lipase / steryl ester hydrolase / phospholipase A2 / LPA acyltransferase: PGUG_02614.
Phosphatidylcholine <=> Phosphatidate. Phosphatidylcholine + H2O <=> Phosphatidate + Choline (R01310, EC 3.1.4.4). Catalysed by phospholipase D1/2: PGUG_05838.
